Lactobacillus ruminis SPM0211 (Tjmoutinho/Lactobacillus): Glutathione metabolism
Organism: Ligilactobacillus ruminis SPM0211
3 reactions and 3 genes.
The model file names no subsystems; reactions are grouped by the subsystem or pathway that their identifiers have in BiGG, VMH, KEGG or MetaCyc, so a group may be only a fragment of its pathway.

1. L-cysteinylglycine dipeptidase, EC 3.4.11.1, 3.4.11.2, 3.4.11.23
   H2O + Cys-Gly <-> Glycine + L-Cysteine  (cytosol)
   Genes: 1040964_._3_._peg_._1694 or 1040964_._3_._peg_._382

2. glutathione gamma-glutamylaminopeptidase, EC 2.3.2.2, 3.4.19.13
   L-Glutamate + Cys-Gly -> H2O + GSH  (cytosol)

3. Thiosulfate:thiol sulfurtransferase, EC 2.8.1.3
   2 GSH + H2S2O3 <-> H+ + Sulfite + Oxidized glutathione + H2S  (cytosol)
   Genes: 1040964_._3_._peg_._546